Methionine Metabolism in Clostridium cocleatum DSM 1551
Subsystem of EMBL GEMs Clostridium cocleatum DSM 1551, a genome-scale metabolic model of Clostridium cocleatum DSM 1551. It holds 14 reactions and 8 genes.
The model file names no subsystems; reactions are grouped by the subsystem or pathway that their identifiers have in BiGG, VMH, KEGG or MetaCyc, so a group may be only a fragment of its pathway.

1. Homoserine O trans acetylase, EC 2.3.1.31
   Acetyl-CoA + L-Homoserine <=> Coenzyme A + O Acetyl L homoserine  (cytosol)
   Genes: BMW96_RS02585 [WP_092352199_1] or metA [WP_092352307_1]

2. O acetylhomoserine  thiol  lyase, EC 2.5.1.49
   Hydrogen sulfide + O Acetyl L homoserine => Acetate + H+ + L-Homocysteine  (cytosol)
   Genes: BMW96_RS02585 [WP_092352199_1]

3. Adenosylhomocysteinase, EC 3.3.1.1
   S-Adenosyl-L-homocysteine + H2O <=> Adenosine + L-Homocysteine  (cytosol)

4. Methionine synthase, EC 2.1.1.13
   5-Methyltetrahydrofolate + L-Homocysteine => H+ + L-Methionine + 5,6,7,8-Tetrahydrofolate  (cytosol)
   Genes: BMW96_RS07705 [WP_092354158_1] or BMW96_RS07710 [WP_092354160_1]

5. Methionine adenosyltransferase, EC 2.5.1.6
   ATP + H2O + L-Methionine => S-Adenosyl-L-methionine + Phosphate + Diphosphate  (cytosol)
   Genes: metK [WP_092353186_1]

6. Cytosine 5 methyltransferase, EC 2.1.1.37
   S-Adenosyl-L-methionine + Cytosine <=> S-Adenosyl-L-homocysteine + H+ + 5-Methylcytosine  (cytosol)

7. S-adenosylhomocysteine nucleosidase, EC 3.2.2.9
   S-Adenosyl-L-homocysteine + H2O => Adenine + S-Ribosyl-L-homocysteine  (cytosol)
   Genes: BMW96_RS00180 [WP_092351258_1]

8. S-ribosylhomocysteine cleavage enzyme, EC 4.4.1.21
   S-Ribosyl-L-homocysteine => 4,5-dihydroxy-2,3-pentanedione + L-Homocysteine  (cytosol)
   Genes: BMW96_RS10915 [WP_092355729_1]

9. 4,5-dihydroxy-2,3-pentanedione cyclization (spontaneous)
   4,5-dihydroxy-2,3-pentanedione => (2R,4S)-2-methyl-2,4-dihydroxydihydrofuran-3-one  (cytosol)
   Genes: none (spontaneous)

10. (2R,4S)-2-methyl-2,3,3,4-tetrahydroxytetrahydrofuran synthesis (spontaneous)
   H2O + (2R,4S)-2-methyl-2,4-dihydroxydihydrofuran-3-one => (2R,4S)-2-methyl-2,3,3,4-tetrahydroxytetrahydrofuran  (cytosol)
   Genes: none (spontaneous)

11. Homoserine O-succinyltransferase, EC 2.3.1.46
   L-Homoserine + Succinyl-CoA => Coenzyme A + O-Succinyl-L-homoserine  (cytosol)
   Genes: metA [WP_092352307_1]

12. O-succinylhomoserine lyase (L-cysteine), EC 2.5.1.48
   L-Cysteine + O-Succinyl-L-homoserine => L-Cystathionine + H+ + Succinate  (cytosol)
   Genes: BMW96_RS02585 [WP_092352199_1]

13. Cystathionine b-lyase, EC 4.4.1.8
   L-Cystathionine + H2O => L-Homocysteine + Ammonium + Pyruvate  (cytosol)
   Genes: BMW96_RS02585 [WP_092352199_1] or BMW96_RS03155 [WP_092352423_1]

14. O-succinylhomoserine lyase (H2S), EC 2.5.1.48
   Hydrogen sulfide + O-Succinyl-L-homoserine => H+ + L-Homocysteine + Succinate  (cytosol)
   Genes: BMW96_RS02585 [WP_092352199_1]